Galactose metabolism in Mycobacterium abscessus 4S 0206
Subsystem of AGORA2 Mycobacterium abscessus 4S 0206, a genome-scale metabolic model of Mycobacterium abscessus 4S 0206, version 2.01. It holds 5 reactions and 8 genes.
Reactions are grouped by the subsystem they have in other AGORA2 strains.

1. UTP-Glucose-1-Phosphate Uridylyltransferase (GALU), EC 2.7.7.9
   D-Glucose 1-phosphate + H+ + UTP <=> Diphosphate + UDPglucose  (cytoplasm)
   Genes: HJ80_RS21325
   MetaNetX MNXR69105

2. UDPglucose 4-Epimerase (UDPG4E), EC 5.1.3.2
   UDPglucose <=> UDP-D-galactose(2-)  (cytoplasm)
   Genes: HJ80_RS13155 or HJ80_RS04650 or HJ80_RS02630 or HJ80_RS20145
   KEGG R00291; MetaNetX MNXR105057

3. Galactose-1-Phosphate Uridylyltransferase (GALT), EC 2.7.7.10, 2.7.7.64
   D-galactopyranose 1-phosphate + H+ + UTP <=> Diphosphate + UDP-D-galactose(2-)  (cytoplasm)
   Genes: HJ80_RS01480
   Rhea 14212; KEGG R00502; MetaNetX MNXR100014

4. b-galactosidase (LACZ), EC 3.2.1.23
   H2O + Lactose => D-Galactose + D-glucose  (cytoplasm)
   Genes: HJ80_RS08925
   MetaNetX MNXR93705

5. Galactokinase (GALK), EC 2.7.1.6
   ATP + D-Galactose => ADP + D-galactopyranose 1-phosphate + H+  (cytoplasm)
   Genes: HJ80_RS01475
   MetaNetX MNXR32659